AGORA2 Campylobacter jejuni subsp jejuni CG8486: Transport, periplasmatic
Organism: Campylobacter jejuni subsp jejuni CG8486
196 reactions.

1. 4-hydroxybenzoate diffusion extracellular to periplasm (4HBZtex)
   4-hydroxybenzoate [extracellular space] <=> 4-hydroxybenzoate [periplasm]

2. 4-Hydroxybenzoate transport via proton symport, periplasmatic (4HBZt2pp)
   4-hydroxybenzoate [periplasm] + H+ [periplasm] <=> 4-hydroxybenzoate [cytosol] + H+ [cytosol]

3. 7-Aminoclonazepam diffusion extracellular to periplasm (7A_CZPtex)
   7-Aminoclonazepam [extracellular space] <=> 7-Aminoclonazepam [periplasm]

4. 7-Aminoclonazepam transport, reversible, hypothetical reaction, periplasmatic (t7ACZPpp)
   7-Aminoclonazepam [periplasm] <=> 7-Aminoclonazepam [cytosol]

5. Adenine diffusion extracellular to periplasm (ADEtex)
   Adenine [extracellular space] <=> Adenine [periplasm]

6. 2-Oxoglutarate diffusion extracellular to periplasm (AKGtex)
   2-Oxoglutarate [extracellular space] <=> 2-Oxoglutarate [periplasm]

7. 2-oxoglutarate reversible transport via symport, periplasmatic (AKGt2rpp)
   2-Oxoglutarate [periplasm] + H+ [periplasm] <=> 2-Oxoglutarate [cytosol] + H+ [cytosol]

8. L-alanyl-L-aspartate diffusion extracellular to periplasm (ALAASPtex)
   L-alanyl-L-aspartate [extracellular space] <=> L-alanyl-L-aspartate [periplasm]

9. L-alanyl-L-aspartate transport via ABC system, periplasmatic (ALAASPabcpp)
   L-alanyl-L-aspartate [periplasm] + ATP [cytosol] + H2O [cytosol] => ADP [cytosol] + L-alanyl-L-aspartate [cytosol] + H+ [cytosol] + phosphate [cytosol]

10. L-alanyl-L-glutamine diffusion extracellular to periplasm (ALAGLNtex)
   L-alanyl-L-glutamine [extracellular space] <=> L-alanyl-L-glutamine [periplasm]

11. L-alanyl-L-glutamine transport via ABC system, periplasmatic (ALAGLNabcpp)
   L-alanyl-L-glutamine [periplasm] + ATP [cytosol] + H2O [cytosol] => ADP [cytosol] + L-alanyl-L-glutamine [cytosol] + H+ [cytosol] + phosphate [cytosol]

12. L-alanyl-L-glutamate diffusion extracellular to periplasm (ALAGLUtex)
   L-alanyl-L-glutamate [extracellular space] <=> L-alanyl-L-glutamate [periplasm]

13. L-alanyl-L-glutamate transport via ABC system, periplasmatic (ALAGLUabcpp)
   L-alanyl-L-glutamate [periplasm] + ATP [cytosol] + H2O [cytosol] => ADP [cytosol] + L-alanyl-L-glutamate [cytosol] + H+ [cytosol] + phosphate [cytosol]

14. L-alanylglycine diffusion extracellular to periplasm (ALAGLYtex)
   L-alanylglycine [extracellular space] <=> L-alanylglycine [periplasm]

15. L-alanylglycine transport via ABC system, periplasmatic (ALAGLYabcpp)
   L-alanylglycine [periplasm] + ATP [cytosol] + H2O [cytosol] => ADP [cytosol] + L-alanylglycine [cytosol] + H+ [cytosol] + phosphate [cytosol]

16. L-alanyl-L-histidine diffusion extracellular to periplasm (ALAHIStex)
   L-alanyl-L-histidine [extracellular space] <=> L-alanyl-L-histidine [periplasm]

17. L-alanyl-L-histidine transport via ABC system, periplasmatic (ALAHISabcpp)
   L-alanyl-L-histidine [periplasm] + ATP [cytosol] + H2O [cytosol] => ADP [cytosol] + L-alanyl-L-histidine [cytosol] + H+ [cytosol] + phosphate [cytosol]

18. L-alanyl-L-leucine diffusion extracellular to periplasm (ALALEUtex)
   L-alanyl-L-leucine [extracellular space] <=> L-alanyl-L-leucine [periplasm]

19. L-alanyl-L-leucine transport via ABC system, periplasmatic (ALALEUabcpp)
   L-alanyl-L-leucine [periplasm] + ATP [cytosol] + H2O [cytosol] => ADP [cytosol] + L-alanyl-L-leucine [cytosol] + H+ [cytosol] + phosphate [cytosol]

20. L-alanyl-L-threonine diffusion extracellular to periplasm (ALATHRtex)
   L-alanyl-L-threonine [extracellular space] <=> L-alanyl-L-threonine [periplasm]

21. L-alanyl-L-threonine transport via ABC system, periplasmatic (ALATHRabcpp)
   L-alanyl-L-threonine [periplasm] + ATP [cytosol] + H2O [cytosol] => ADP [cytosol] + L-alanyl-L-threonine [cytosol] + H+ [cytosol] + phosphate [cytosol]

22. 7-Amino Nitrozepam diffusion extracellular to periplasm (ANZPtex)
   7-Amino Nitrozepam [extracellular space] <=> 7-Amino Nitrozepam [periplasm]

23. 7-Amino Nitrozepam transport, reversible, hypothetical reaction, periplasmatic (tANZPpp)
   7-Amino Nitrozepam [periplasm] <=> 7-Amino Nitrozepam [cytosol]

24. L-asparagine diffusion extracellular to periplasm (ASN_Ltex)
   L-asparagine [extracellular space] <=> L-asparagine [periplasm]

25. L-asparagine reversible transport via proton symport, periplasmatic (ASNt2rpp)
   L-asparagine [periplasm] + H+ [periplasm] <=> L-asparagine [cytosol] + H+ [cytosol]

26. arsenite diffusion extracellular to periplasm (ASO3tex)
   arsenite [extracellular space] <=> arsenite [periplasm]

27. arsenite transport via diffusion, periplasmatic (ASO3tpp)
   arsenite [periplasm] <=> arsenite [cytosol]

28. arsenate diffusion extracellular to periplasm (ASO4tex)
   arsenate [extracellular space] <=> arsenate [periplasm]

29. Arsenate transport via permease, periplasmatic (ASO4tpp)
   arsenate [periplasm] <=> arsenate [cytosol]

30. L-aspartate diffusion extracellular to periplasm (ASP_Ltex)
   L-aspartate [extracellular space] <=> L-aspartate [periplasm]

31. L-asparate transport via proton symport (3 H), periplasmatic (ASPt2_3pp)
   L-aspartate [periplasm] + 3 H+ [periplasm] => L-aspartate [cytosol] + 3 H+ [cytosol]

32. L-aspartate transport in via proton symport, periplasmatic (ASPt2pp)
   L-aspartate [periplasm] + H+ [periplasm] => L-aspartate [cytosol] + H+ [cytosol]

33. Benzamide transport via proton symport, periplasm (BZAMt2rpp)
   Benzamide [periplasm] + H+ [periplasm] <=> Benzamide [cytosol] + H+ [cytosol]

34. beta-glucuronidase reaction product export Benzoate, periplasmatic (BZtepp)
   benzoate [cytosol] => benzoate [periplasm]

35. benzoate diffusion extracellular to periplasm (BZtex)
   benzoate [extracellular space] <=> benzoate [periplasm]

36. calcium(2+) diffusion extracellular to periplasm (CA2tex), EC 3.6.3.8
   calcium(2+) [extracellular space] <=> calcium(2+) [periplasm]

37. Calcium transport via proton antiport, irreversible, periplasmatic (CAt4ipp)
   calcium(2+) [periplasm] + H+ [cytosol] => calcium(2+) [cytosol] + H+ [periplasm]

38. cadmium transport out via ABC system, periplasmatic (CD2abc1pp)
   ATP [cytosol] + Cadmium [cytosol] + H2O [cytosol] => ADP [cytosol] + Cadmium [periplasm] + H+ [cytosol] + phosphate [cytosol]

39. cadmium transport out via antiport, reversible, periplasmatic (CD2t6rpp)
   Cadmium [cytosol] + H+ [periplasm] + potassium [periplasm] <=> Cadmium [periplasm] + H+ [cytosol] + potassium [cytosol]

40. Cadmium diffusion extracellular to periplasm (CD2tex)
   Cadmium [extracellular space] <=> Cadmium [periplasm]

41. potassium transport via uniport reversible (facilitated diffusion), periplasmatic (Kt1rpp)
   potassium [periplasm] <=> potassium [cytosol]

42. potassium proton antiporter irreversible, periplasmatic (Kt3pp)
   H+ [periplasm] + potassium [cytosol] => H+ [cytosol] + potassium [periplasm]

43. potassium diffusion extracellular to periplasm (Ktex)
   potassium [extracellular space] <=> potassium [periplasm]

44. ZN2t4, periplasmatic (ZN2t4pp)
   H+ [periplasm] + potassium [periplasm] + Zinc [cytosol] <=> H+ [cytosol] + potassium [cytosol] + Zinc [periplasm]

45. Zinc diffusion extracellular to periplasm (ZN2tex)
   Zinc [extracellular space] <=> Zinc [periplasm]

46. zinc transport via ABC system, periplasmatic (ZNabcpp), EC 3.6.3.5
   ATP [cytosol] + H2O [cytosol] + Zinc [periplasm] => ADP [cytosol] + H+ [cytosol] + phosphate [cytosol] + Zinc [cytosol]

47. L-cysteinylglycine diffusion extracellular to periplasm (CGLYtex)
   L-cysteinylglycine [extracellular space] <=> L-cysteinylglycine [periplasm]

48. L-cysteinylglycine transport via ABC system, periplasmatic (CGLYabcpp)
   ATP [cytosol] + L-cysteinylglycine [periplasm] + H2O [cytosol] => ADP [cytosol] + L-cysteinylglycine [cytosol] + H+ [cytosol] + phosphate [cytosol]

49. Chloramphenicol diffusion extracellular to periplasm (CHLPHNCLtex)
   Chloramphenicol [extracellular space] <=> Chloramphenicol [periplasm]

50. Chloramphenicol transport, reversible, hypothetical reaction, periplasmatic (tCAPpp)
   Chloramphenicol [periplasm] <=> Chloramphenicol [cytosol]

51. Chloride diffusion extracellular to periplasm (CLtex)
   Chloride [extracellular space] <=> Chloride [periplasm]

52. Major Facilitator(MFS) TCDB:2.A.1.14.6, periplasmatic (r2137pp)
   Chloride [periplasm] <=> Chloride [cytosol]

53. carbon dioxide diffusion extracellular to periplasm (CO2tex)
   CO2 [extracellular space] <=> CO2 [periplasm]

54. CO2 Transporter via Diffusion, periplasmatic (CO2tpp)
   CO2 [periplasm] <=> CO2 [cytosol]

55. Co2+ diffusion extracellular to periplasm (COBALT2tex)
   Co2+ [extracellular space] <=> Co2+ [periplasm]

56. cobalt transport in/out via permease (no H+), periplasmatic (COBALTt5pp)
   Co2+ [cytosol] <=> Co2+ [periplasm]

57. Cu2+ diffusion extracellular to periplasm (CU2tex)
   Cu2+ [extracellular space] <=> Cu2+ [periplasm]

58. Copper transport via ABC system, periplasmatic (Cuabcpp)
   ATP [cytosol] + Cu2+ [periplasm] + H2O [cytosol] => ADP [cytosol] + Cu2+ [cytosol] + H+ [cytosol] + phosphate [cytosol]

59. Copper export via ATPase, periplasmatic (Cut1pp)
   ATP [cytosol] + Cu2+ [cytosol] + H2O [cytosol] => ADP [cytosol] + Cu2+ [periplasm] + H+ [cytosol] + phosphate [cytosol]

60. L-cysteine diffusion extracellular to periplasm (CYS_Ltex)
   L-cysteine [extracellular space] <=> L-cysteine [periplasm]

61. L-cysteine reversible transport via proton symport, periplasmatic (CYSt2rpp)
   L-cysteine [periplasm] + H+ [periplasm] <=> L-cysteine [cytosol] + H+ [cytosol]

62. Clonazepam diffusion extracellular to periplasm (CZPtex)
   Clonazepam [extracellular space] <=> Clonazepam [periplasm]

63. Clonazepam transport, reversible, hypothetical reaction, periplasmatic (tCZPpp)
   Clonazepam [periplasm] <=> Clonazepam [cytosol]

64. Fe2+ diffusion extracellular to periplasm (FE2tex)
   Fe2+ [extracellular space] <=> Fe2+ [periplasm]

65. iron (II) transport via ABC system, periplasmatic (FE2abcpp)
   ATP [cytosol] + Fe2+ [periplasm] + H2O [cytosol] => ADP [cytosol] + Fe2+ [cytosol] + H+ [cytosol] + phosphate [cytosol]

66. Fe3+ diffusion extracellular to periplasm (FE3tex)
   Fe3+ [extracellular space] <=> Fe3+ [periplasm]

67. iron (III) transport via ABC system, periplasmatic (FE3abcpp), EC 3.6.3.30
   ATP [cytosol] + Fe3+ [periplasm] + H2O [cytosol] => ADP [cytosol] + Fe3+ [cytosol] + H+ [cytosol] + phosphate [cytosol]

68. Ferrichrome diffusion extracellular to periplasm (FECRMtex)
   Ferrichrome [extracellular space] <=> Ferrichrome [periplasm]

69. Ferrichrome transport via ABC module, periplasmatic (FECRMabcpp), EC 3.6.3.34
   ATP [cytosol] + Ferrichrome [periplasm] + H2O [cytosol] => ADP [cytosol] + Ferrichrome [cytosol] + H+ [cytosol] + phosphate [cytosol]

70. Fumarate diffusion extracellular to periplasm (FUMtex)
   Fumarate [extracellular space] <=> Fumarate [periplasm]

71. fumarate reversible transport via symport, periplasmatic (FUMt2rpp)
   Fumarate [periplasm] + H+ [periplasm] <=> Fumarate [cytosol] + H+ [cytosol]

72. glycolaldehyde diffusion extracellular to periplasm (GCALDtex)
   glycolaldehyde [extracellular space] <=> glycolaldehyde [periplasm]

73. Glycoaldehydye reversible transport, periplasmatic (GCALDtpp)
   glycolaldehyde [periplasm] <=> glycolaldehyde [cytosol]

74. L-glutamate diffusion extracellular to periplasm (GLU_Ltex)
   L-glutamate [extracellular space] <=> L-glutamate [periplasm]

75. L-glutamate transport via proton symport, reversible, periplasmatic (GLUt2rpp)
   L-glutamate [periplasm] + H+ [periplasm] <=> L-glutamate [cytosol] + H+ [cytosol]

76. Major Facilitator (Mfs) Tcdb:2.A.18.6.3, periplasmatic (r1144pp)
   L-glutamate [periplasm] + Sodium [periplasm] => L-glutamate [cytosol] + Sodium [cytosol]

77. Glycyl-L-asparagine diffusion extracellular to periplasm (GLYASNtex)
   Glycyl-L-asparagine [extracellular space] <=> Glycyl-L-asparagine [periplasm]

78. Glycyl-L-asparagine transport via ABC system, periplasmatic (GLYASNabcpp)
   ATP [cytosol] + Glycyl-L-asparagine [periplasm] + H2O [cytosol] => ADP [cytosol] + Glycyl-L-asparagine [cytosol] + H+ [cytosol] + phosphate [cytosol]

79. Glycyl-L-aspartate diffusion extracellular to periplasm (GLYASPtex)
   Glycyl-L-aspartate [extracellular space] <=> Glycyl-L-aspartate [periplasm]

80. Glycyl-L-aspartate transport via ABC system, periplasmatic (GLYASPabcpp)
   ATP [cytosol] + Glycyl-L-aspartate [periplasm] + H2O [cytosol] => ADP [cytosol] + Glycyl-L-aspartate [cytosol] + H+ [cytosol] + phosphate [cytosol]

81. Gly-Cys diffusion extracellular to periplasm (GLYCYStex)
   Gly-Cys [extracellular space] <=> Gly-Cys [periplasm]

82. Gly-Cys ABC transporter, periplasmatic (GLYCYSabcpp)
   ATP [cytosol] + Gly-Cys [periplasm] + H2O [cytosol] => ADP [cytosol] + Gly-Cys [cytosol] + H+ [cytosol] + phosphate [cytosol]

83. Glycyl-L-glutamine diffusion extracellular to periplasm (GLYGLNtex)
   Glycyl-L-glutamine [extracellular space] <=> Glycyl-L-glutamine [periplasm]

84. Glycyl-L-glutamine transport via ABC system, periplasmatic (GLYGLNabcpp)
   ATP [cytosol] + Glycyl-L-glutamine [periplasm] + H2O [cytosol] => ADP [cytosol] + Glycyl-L-glutamine [cytosol] + H+ [cytosol] + phosphate [cytosol]

85. Glycyl-L-glutamate diffusion extracellular to periplasm (GLYGLUtex)
   Glycyl-L-glutamate [extracellular space] <=> Glycyl-L-glutamate [periplasm]

86. Glycyl-L-glutamate transport via ABC system, periplasmatic (GLYGLUabcpp)
   ATP [cytosol] + Glycyl-L-glutamate [periplasm] + H2O [cytosol] => ADP [cytosol] + Glycyl-L-glutamate [cytosol] + H+ [cytosol] + phosphate [cytosol]

87. Glycylleucine diffusion extracellular to periplasm (GLYLEUtex)
   Glycylleucine [extracellular space] <=> Glycylleucine [periplasm]

88. Transport of Glycylleucine by the Apical Pept1 Amino Acid Transporters, periplasmatic (GLYLEUPEPT1tcpp)
   Glycylleucine [periplasm] + H+ [periplasm] => Glycylleucine [cytosol] + H+ [cytosol]

89. Glycyl-L-methionine diffusion extracellular to periplasm (GLYMETtex)
   Glycyl-L-methionine [extracellular space] <=> Glycyl-L-methionine [periplasm]

90. Glycyl-L-methionine transport via ABC system, periplasmatic (GLYMETabcpp)
   ATP [cytosol] + Glycyl-L-methionine [periplasm] + H2O [cytosol] => ADP [cytosol] + Glycyl-L-methionine [cytosol] + H+ [cytosol] + phosphate [cytosol]

91. Glycylphenylalanine diffusion extracellular to periplasm (GLYPHEtex)
   Glycylphenylalanine [extracellular space] <=> Glycylphenylalanine [periplasm]

92. Glycyl-L-phenylalanine transport via ABC system, periplasmatic (GLYPHEabcpp)
   ATP [cytosol] + Glycylphenylalanine [periplasm] + H2O [cytosol] => ADP [cytosol] + Glycylphenylalanine [cytosol] + H+ [cytosol] + phosphate [cytosol]

93. Glycylproline diffusion extracellular to periplasm (GLYPROtex)
   Glycylproline [extracellular space] <=> Glycylproline [periplasm]

94. Glycyl-L-proline transport via ABC system, periplasmatic (GLYPROabcpp)
   ATP [cytosol] + Glycylproline [periplasm] + H2O [cytosol] => ADP [cytosol] + Glycylproline [cytosol] + H+ [cytosol] + phosphate [cytosol]

95. Glycyl-L-tyrosine diffusion extracellular to periplasm (GLYTYRtex)
   Glycyl-L-tyrosine [extracellular space] <=> Glycyl-L-tyrosine [periplasm]

96. Glycyl-L-tyrosine transport via ABC system, periplasmatic (GLYTYRabcpp)
   ATP [cytosol] + Glycyl-L-tyrosine [periplasm] + H2O [cytosol] => ADP [cytosol] + Glycyl-L-tyrosine [cytosol] + H+ [cytosol] + phosphate [cytosol]

97. Glycine diffusion extracellular to periplasm (GLYtex)
   Glycine [extracellular space] <=> Glycine [periplasm]

98. Water diffusion extracellular to periplasm (H2Otex)
   H2O [extracellular space] <=> H2O [periplasm]

99. H2O Transport via Diffusion, periplasmatic (H2Otpp)
   H2O [periplasm] <=> H2O [cytosol]

100. Hydrogen sulfide diffusion extracellular to periplasm (H2Stex)
   Hydrogen sulfide [extracellular space] <=> Hydrogen sulfide [periplasm]

101. Mercury (Hg+2) ABC transporter, periplasmatic (HG2abcpp)
   ATP [cytosol] + H2O [cytosol] + Hg2+ [cytosol] => ADP [cytosol] + H+ [cytosol] + Hg2+ [periplasm] + phosphate [cytosol]

102. Hg2+ diffusion extracellular to periplasm (HG2tex)
   Hg2+ [extracellular space] <=> Hg2+ [periplasm]

103. proton diffusion extracellular to periplasm (Htex)
   H+ [extracellular space] <=> H+ [periplasm]

104. L-isoleucine diffusion extracellular to periplasm (ILE_Ltex)
   L-isoleucine [extracellular space] <=> L-isoleucine [periplasm]

105. L-isoleucine transport via ABC system, periplasmatic (ILEabcpp)
   ATP [cytosol] + H2O [cytosol] + L-isoleucine [periplasm] => ADP [cytosol] + H+ [cytosol] + L-isoleucine [cytosol] + phosphate [cytosol]

106. D-lactate diffusion extracellular to periplasm (LAC_Dtex)
   D-lactate [extracellular space] <=> D-lactate [periplasm]

107. D-Lactate Transport via Proton Symport, periplasmatic (D_LACt2pp)
   H+ [periplasm] + D-lactate [periplasm] <=> H+ [cytosol] + D-lactate [cytosol]

108. L-lactate diffusion extracellular to periplasm (LAC_Ltex)
   L-lactate [extracellular space] <=> L-lactate [periplasm]

109. L-Lactate Reversible Transport via Proton Symport, periplasmatic (L_LACt2rpp)
   H+ [periplasm] + L-lactate [periplasm] <=> H+ [cytosol] + L-lactate [cytosol]

110. L-leucine diffusion extracellular to periplasm (LEU_Ltex)
   L-leucine [extracellular space] <=> L-leucine [periplasm]

111. L-leucine transport via ABC system, periplasmatic (LEUabcpp)
   ATP [cytosol] + H2O [cytosol] + L-leucine [periplasm] => ADP [cytosol] + H+ [cytosol] + L-leucine [cytosol] + phosphate [cytosol]

112. L-lysine diffusion extracellular to periplasm (LYS_Ltex)
   L-lysine [extracellular space] <=> L-lysine [periplasm]

113. L-lysine transport out via proton antiport reversible, periplasmatic (LYSt3rpp)
   H+ [periplasm] + L-lysine [cytosol] <=> H+ [cytosol] + L-lysine [periplasm]

114. (S)-malate(2-) diffusion extracellular to periplasm (MAL_Ltex)
   L-malate [extracellular space] <=> L-malate [periplasm]

115. L-malate reversible transport via proton symport, periplasmatic (MALt2rpp)
   H+ [periplasm] + L-malate [periplasm] <=> H+ [cytosol] + L-malate [cytosol]

116. methanol diffusion extracellular to periplasm (MEOHtex)
   methanol [extracellular space] <=> methanol [periplasm]

117. Methanol Diffusion, periplasmatic (MEOHt2pp)
   methanol [periplasm] <=> methanol [cytosol]

118. L-methionyl-L-alanine diffusion extracellular to periplasm (METALAtex)
   L-methionyl-L-alanine [extracellular space] <=> L-methionyl-L-alanine [periplasm]

119. L-methionyl-L-alanine transport via ABC system, periplasmatic (METALAabcpp)
   ATP [cytosol] + H2O [cytosol] + L-methionyl-L-alanine [periplasm] => ADP [cytosol] + H+ [cytosol] + L-methionyl-L-alanine [cytosol] + phosphate [cytosol]

120. L-methionine-R-sulfoxide diffusion extracellular to periplasm (METSOX_R_Ltex)
   L-methionine-R-sulfoxide [extracellular space] <=> L-methionine-R-sulfoxide [periplasm]

121. L-methionine R-oxide transport via ABC system, periplasmatic (METSOX2abcpp)
   ATP [cytosol] + H2O [cytosol] + L-methionine-R-sulfoxide [periplasm] => ADP [cytosol] + H+ [cytosol] + L-methionine-R-sulfoxide [cytosol] + phosphate [cytosol]

122. L-Methionine Sulfoxide diffusion extracellular to periplasm (METSOX_S_Ltex)
   L-Methionine Sulfoxide [extracellular space] <=> L-Methionine Sulfoxide [periplasm]

123. L-methionine S-oxide transport via ABC system, periplasmatic (METSOX1abcpp)
   ATP [cytosol] + H2O [cytosol] + L-Methionine Sulfoxide [periplasm] => ADP [cytosol] + H+ [cytosol] + L-Methionine Sulfoxide [cytosol] + phosphate [cytosol]

124. D-Methionine diffusion extracellular to periplasm (MET_Dtex)
   D-Methionine [extracellular space] <=> D-Methionine [periplasm]

125. D-methionine transport via ABC system, periplasmatic (METDabcpp)
   ATP [cytosol] + H2O [cytosol] + D-Methionine [periplasm] => ADP [cytosol] + H+ [cytosol] + D-Methionine [cytosol] + phosphate [cytosol]

126. L-methionine diffusion extracellular to periplasm (MET_Ltex)
   L-methionine [extracellular space] <=> L-methionine [periplasm]

127. L-methionine transport via ABC system, periplasmatic (METabcpp)
   ATP [cytosol] + H2O [cytosol] + L-methionine [periplasm] => ADP [cytosol] + H+ [cytosol] + L-methionine [cytosol] + phosphate [cytosol]

128. magnesium diffusion extracellular to periplasm (MG2tex)
   magnesium [extracellular space] <=> magnesium [periplasm]

129. magnesium transport via ABC system, periplasmatic (MG2abcpp)
   ATP [cytosol] + H2O [cytosol] + magnesium [periplasm] => ADP [cytosol] + H+ [cytosol] + magnesium [cytosol] + phosphate [cytosol]

130. magnesium transport in/out via permease (no H+), periplasmatic (MGt5pp)
   magnesium [cytosol] <=> magnesium [periplasm]

131. Menaquinone Secretion/ Uptake (Menaquinone 8), periplasmatic (MK8tpp)
   Menaquinone 8 [cytosol] <=> Menaquinone 8 [periplasm]

132. Menaquinone 8 diffusion extracellular to periplasm (MQN8tex)
   Menaquinone 8 [extracellular space] <=> Menaquinone 8 [periplasm]

133. Mn2+ diffusion extracellular to periplasm (MN2tex)
   Mn2+ [extracellular space] <=> Mn2+ [periplasm]

134. manganese transport in via proton symport, periplasmatic (MNt2pp)
   H+ [periplasm] + Mn2+ [periplasm] => H+ [cytosol] + Mn2+ [cytosol]

135. Sodium diffusion extracellular to periplasm (NA1tex)
   Sodium [extracellular space] <=> Sodium [periplasm]

136. Sodium Proton Antiporter (H:Na Is 1:1), periplasmatic (NAt3_1pp)
   H+ [periplasm] + Sodium [cytosol] <=> H+ [cytosol] + Sodium [periplasm]

137. Nicotinamide transport by proton symport reversible, periplasmatic (NCAMt2rpp)
   H+ [cytosol] + Nicotinamide [cytosol] <=> H+ [periplasm] + Nicotinamide [periplasm]

138. Nicotinamide diffusion extracellular to periplasm (NCAMtex)
   Nicotinamide [extracellular space] <=> Nicotinamide [periplasm]

139. Nitrosochloramphenicol diffusion extracellular to periplasm (NCHLPHNCLtex)
   Nitrosochloramphenicol [extracellular space] <=> Nitrosochloramphenicol [periplasm]

140. Nitrosochloramphenicol transport, reversible, hypothetical reaction, periplasmatic (tNCAPpp)
   Nitrosochloramphenicol [periplasm] <=> Nitrosochloramphenicol [cytosol]

141. Transport of Ammonium ion, periplasmatic (NH4tbpp)
   Ammonium [periplasm] <=> Ammonium [cytosol]

142. Ammonium diffusion extracellular to periplasm (NH4tex)
   Ammonium [extracellular space] <=> Ammonium [periplasm]

143. Nitrite diffusion extracellular to periplasm (NO2tex)
   Nitrite [extracellular space] <=> Nitrite [periplasm]

144. Nitrate diffusion extracellular to periplasm (NO3tex)
   Nitrate [extracellular space] <=> Nitrate [periplasm]

145. Nitrazepam, Benzalin, Neozepam diffusion extracellular to periplasm (NZPtex)
   Nitrazepam, Benzalin, Neozepam [extracellular space] <=> Nitrazepam, Benzalin, Neozepam [periplasm]

146. Nitrazepam transport, reversible, hypothetical reaction, periplasmatic (tNZPpp)
   Nitrazepam, Benzalin, Neozepam [periplasm] <=> Nitrazepam, Benzalin, Neozepam [cytosol]

147. O2 transport in via diffusion, periplasmatic (O2t5ipp)
   O2 [periplasm] => O2 [cytosol]

148. O2 diffusion extracellular to periplasm (O2tex)
   O2 [extracellular space] <=> O2 [periplasm]

149. Lead diffusion extracellular to periplasm (PBtex)
   Lead [extracellular space] <=> Lead [periplasm]

150. Lead (Pb+2) ABC transporter, periplasmatic (PBtpp)
   ATP [cytosol] + H2O [cytosol] + Lead [cytosol] => ADP [cytosol] + H+ [cytosol] + Lead [periplasm] + phosphate [cytosol]

151. p-Cresol diffusion extracellular to periplasm (PCRESOLtex)
   p-Cresol [extracellular space] <=> p-Cresol [periplasm]

152. p-cresol transport via proton symport, periplasmatic (PCRESOLt2rpp)
   H+ [periplasm] + p-Cresol [periplasm] <=> H+ [cytosol] + p-Cresol [cytosol]

153. Protoheme diffusion extracellular to periplasm (PHEMEtex)
   Protoheme [extracellular space] <=> Protoheme [periplasm]

154. Heme transport via ABC system, periplasmatic (HEMEtipp)
   ATP [cytosol] + H2O [cytosol] + Protoheme [periplasm] => ADP [cytosol] + H+ [cytosol] + Protoheme [cytosol] + phosphate [cytosol]

155. L-phenylalanine diffusion extracellular to periplasm (PHE_Ltex)
   L-phenylalanine [extracellular space] <=> L-phenylalanine [periplasm]

156. Pimelate diffusion extracellular to periplasm (PIMEtex)
   Pimelate [extracellular space] <=> Pimelate [periplasm]

157. pimelate transport via diffusion, reversible, periplasmatic (PIMEtrpp)
   Pimelate [periplasm] <=> Pimelate [cytosol]

158. phosphate transport via ABC system, periplasmatic (PIabcpp)
   ATP [cytosol] + H2O [cytosol] + phosphate [periplasm] => ADP [cytosol] + H+ [cytosol] + 2 phosphate [cytosol]

159. PIt6b irreversible, periplasmatic (PIt6bipp)
   H+ [periplasm] + phosphate [periplasm] => H+ [cytosol] + phosphate [cytosol]

160. PIt7ir, periplasmatic (PIt7irpp)
   3 Sodium [periplasm] + phosphate [periplasm] => 3 Sodium [cytosol] + phosphate [cytosol]

161. hydrogenphosphate diffusion extracellular to periplasm (PItex)
   phosphate [extracellular space] <=> phosphate [periplasm]

162. (R)-Pantothenate diffusion extracellular to periplasm (PNTO_Rtex)
   (R)-Pantothenate [extracellular space] <=> (R)-Pantothenate [periplasm]

163. Pantothenate sodium symporter, periplasmatic (PNTOt4pp)
   Sodium [periplasm] + (R)-Pantothenate [periplasm] => Sodium [cytosol] + (R)-Pantothenate [cytosol]

164. Diphosphate export via proton symport, periplasmatic (PPIt2epp)
   H+ [cytosol] + Diphosphate [cytosol] => H+ [periplasm] + Diphosphate [periplasm]

165. Diphosphate diffusion extracellular to periplasm (PPItex)
   Diphosphate [extracellular space] <=> Diphosphate [periplasm]

166. L-proline diffusion extracellular to periplasm (PRO_Ltex)
   L-proline [extracellular space] <=> L-proline [periplasm]

167. Transport of Proline via Pat4, periplasmatic (PROPAT4tepp)
   L-proline [periplasm] <=> L-proline [cytosol]

168. L proline transport in via proton symport, periplasmatic (PROt2pp)
   H+ [periplasm] + L-proline [periplasm] => H+ [cytosol] + L-proline [cytosol]

169. Na+/Proline-L Symporter, periplasmatic (PROt4pp)
   Sodium [periplasm] + L-proline [periplasm] => Sodium [cytosol] + L-proline [cytosol]

170. Putrescine diffusion extracellular to periplasm (PTRCtex)
   Putrescine [extracellular space] <=> Putrescine [periplasm]

171. putrescine transport in via proton symport, periplasmatic (PTRCt2pp)
   H+ [periplasm] + Putrescine [periplasm] => H+ [cytosol] + Putrescine [cytosol]

172. pyruvate diffusion extracellular to periplasm (PYRtex)
   Pyruvate [extracellular space] <=> Pyruvate [periplasm]

173. Transport of Pyruvate Reversible via Proton Symport, periplasmatic (PYRt2rpp)
   H+ [periplasm] + Pyruvate [periplasm] <=> H+ [cytosol] + Pyruvate [cytosol]

174. Ubiquinone-8 uptake via ABC transporter, periplasmatic (Q8abcpp)
   ATP [cytosol] + H2O [cytosol] + Ubiquinone-8 [periplasm] => ADP [cytosol] + H+ [cytosol] + phosphate [cytosol] + Ubiquinone-8 [cytosol]

175. Ubiquinone-8 diffusion extracellular to periplasm (Q8tex)
   Ubiquinone-8 [extracellular space] <=> Ubiquinone-8 [periplasm]

176. Riboflavin diffusion extracellular to periplasm (RIBFLVtex)
   Riboflavin [extracellular space] <=> Riboflavin [periplasm]

177. riboflavin transport in via proton symport reversible, periplasmatic (RIBFLVt2rpp)
   H+ [periplasm] + Riboflavin [periplasm] <=> H+ [cytosol] + Riboflavin [cytosol]

178. L-serine diffusion extracellular to periplasm (SER_Ltex)
   L-serine [extracellular space] <=> L-serine [periplasm]

179. Major Facilitator (Mfs) Tcdb:2.A.18.8.1, periplasmatic (r2471pp)
   H+ [periplasm] + L-serine [periplasm] => H+ [cytosol] + L-serine [cytosol]

180. Major Facilitator (Mfs) Tcdb:2.A.1.44.1, periplasmatic (r2526pp)
   L-serine [periplasm] <=> L-serine [cytosol]

181. Siroheme diffusion extracellular to periplasm (SHEMEtex)
   Siroheme [extracellular space] <=> Siroheme [periplasm]

182. Siroheme transport via ABC system, periplasmatic (SHEMEabcpp)
   ATP [cytosol] + H2O [cytosol] + Siroheme [periplasm] => ADP [cytosol] + H+ [cytosol] + phosphate [cytosol] + Siroheme [cytosol]

183. sulfate diffusion extracellular to periplasm (SO4tex)
   sulfate [extracellular space] <=> sulfate [periplasm]

184. sulfate transport in via proton symport, periplasmatic (SO4t2pp)
   H+ [periplasm] + sulfate [periplasm] <=> H+ [cytosol] + sulfate [cytosol]

185. Spermidine diffusion extracellular to periplasm (SPMDtex)
   Spermidine [extracellular space] <=> Spermidine [periplasm]

186. spermidine transport via ABC system, periplasmatic (SPMDabcpp), EC 3.6.3.31
   ATP [cytosol] + H2O [cytosol] + Spermidine [periplasm] => ADP [cytosol] + H+ [cytosol] + phosphate [cytosol] + Spermidine [cytosol]

187. Succinate diffusion extracellular to periplasm (SUCCtex)
   Succinate [extracellular space] <=> Succinate [periplasm]

188. Succintate transport via proton symport (3 H), periplasmatic (SUCCt2_3pp)
   3 H+ [periplasm] + Succinate [periplasm] => 3 H+ [cytosol] + Succinate [cytosol]

189. succinate transport via proton symport, periplasmatic (SUCCt2rpp)
   H+ [periplasm] + Succinate [periplasm] <=> H+ [cytosol] + Succinate [cytosol]

190. Thiamin diffusion extracellular to periplasm (THMtex)
   Thiamin [extracellular space] <=> Thiamin [periplasm]

191. thiamine transport via ABC system, periplasmatic (THMabcpp)
   ATP [cytosol] + H2O [cytosol] + Thiamin [periplasm] => ADP [cytosol] + H+ [cytosol] + phosphate [cytosol] + Thiamin [cytosol]

192. L-tryptophan diffusion extracellular to periplasm (TRP_Ltex)
   L-tryptophan [extracellular space] <=> L-tryptophan [periplasm]

193. L-tyrosine diffusion extracellular to periplasm (TYR_Ltex)
   L-tyrosine [extracellular space] <=> L-tyrosine [periplasm]

194. Urea diffusion extracellular to periplasm (UREAtex)
   Urea [extracellular space] <=> Urea [periplasm]

195. L-valine diffusion extracellular to periplasm (VAL_Ltex)
   L-valine [extracellular space] <=> L-valine [periplasm]

196. L-valine transport via ABC system, periplasmatic (VALabcpp)
   ATP [cytosol] + H2O [cytosol] + L-valine [periplasm] => ADP [cytosol] + H+ [cytosol] + phosphate [cytosol] + L-valine [cytosol]